One subsystem of 203275.8 (emmamglass/PATHGENN), a genome-scale metabolic model of Tannerella forsythia 92A2: 5 reactions and 6 genes.
The model file names no subsystems; reactions are grouped by the subsystem or pathway that their identifiers have in BiGG, VMH, KEGG or MetaCyc, so a group may be only a fragment of its pathway.
The model names genes by KEGG entries, such as tfo:BFO_2112. These are probably homologs, not this organism's own genes.

1. ATP:carbamate phosphotransferase, EC 2.7.2.2
   Carbamate + ATP ⇌ ADP + Carbamoylphosphate  (cytosol)
   Genes: tfo:BFO_2112 or haxi:HAALTHF_04080n

2. ammonia:ferricytochrome-c oxidoreductase, EC 1.7.2.2
   2 H2O + NH3 + 6 Cytochrome c3+ ⇌ 7 H+ + Nitrite + 6 Cytochrome c2+  (cytosol)
   Genes: dak:DaAHT2_0048

3. ammonium-hydroxide:NADP+ oxidoreductase, EC 1.7.1.4
   Nitrite + 3 NADH + 4 H+ → NH4OH + H2O + 3 NAD  (cytosol)
   Genes: dal:Dalk_2354

4. Hydroxylamine Reductase (Nadh), EC 1.7.1.10, 1.7.99.1
   Hydroxylamine + NADH + 2 H+ → H2O + NAD + NH3  (cytosol)
   Genes: mew:MSWAN_2151 or tfo:BFO_1783

5. Nitrite Reductase (Nad(P)H), EC 1.7.1.4
   2 H2O + 3 NADP + NH3 → 3 NADPH + 4 H+ + Nitrite  (cytosol)

Genes: dal:Dalk_2354, tfo:BFO_2112, haxi:HAALTHF_04080n, dak:DaAHT2_0048, mew:MSWAN_2151, tfo:BFO_1783

Subsystem: Nitrogen metabolism